One subsystem of Generated by homology with MetaCyc database (JunGeng/Microbiota-D3), a genome-scale metabolic model of Dorea formicigenerans ATCC 27755: 3 reactions and 3 genes.

1. propionyl-CoA carboxylase;propionyl CoA carboxylase, EC 6.4.1.3
   ATP + hydrogencarbonate + propanoyl-CoA <=> ADP + (S)-methylmalonyl-CoA + H+ + phosphate  (system)
   Genes: NQ560_RS07210 [WP_005332916.1]
   Rhea 23723; KEGG R01859

2. acetyl-CoA carboxyltransferase;acetyl-CoA carboxylase;acetyl-CoA carboxytransferase;acetyl/propionyl-coa carboxylase alpha chain;Biotin carboxylase;acetyl CoA carboxytransferase, EC 2.1.3.15
   acetyl-CoA + a [BCCP dimer]-N6-carboxybiotinyl-L-lysine => malonyl-CoA + a [BCCP dimer]-N6-biotinyl-L-lysine  (system)
   Genes: NQ560_RS13480 [WP_005333206.1]

3. biotin carboxylase;Biotin carboxylase, EC 6.3.4.14
   ATP + hydrogencarbonate + a [BCCP dimer]-N6-biotinyl-L-lysine => ADP + H+ + phosphate + a [BCCP dimer]-N6-carboxybiotinyl-L-lysine  (system)
   Genes: accC [WP_005333162.1]
   Rhea 13502; KEGG R04385

Subsystem: 3-hydroxypropanoate/4-hydroxybutanate cycle